One subsystem of AGORA2 Enterococcus faecalis Com7, a genome-scale metabolic model of Enterococcus faecalis Com7, version 2.01: 11 reactions and 1 gene.

- ATP + Cobinamide + H+ <=> Adenosyl cobinamide + triphosphate(5-) in the cytosol. Cobinamide adenyltransferase (EC 2.5.1.17), no gene assigned.
- Adenosyl cobinamide + ATP => Adenosyl cobinamide phosphate + ADP + H+ in the cytosol. Adenosyl cobinamide kinase (EC 2.7.1.156), no gene assigned.
- Adenosyl cobinamide phosphate + GTP + H+ => Adenosine-GDP-cobinamide + Diphosphate in the cytosol. Adenosyl cobinamide phosphate guanyltransferase (EC 2.7.1.156), no gene assigned.
- Adenosine-GDP-cobinamide + N1-(alpha-D-ribosyl)-5,6-dimethylbenzimidazole => Adenosylcobalamin + GMP + H+ in the cytosol. Adenosylcobalamin 5-phosphate synthase (EC 3.1.3.73), no gene assigned.
- 2 S-Adenosyl-L-methionine + Coproporphyrinogen III => 2 CO2 + 2 5-Deoxyadenosine + 2 L-methionine + Protoporphyrinogen IX in the cytosol. Oxygen Independent coproporphyrinogen-III oxidase (EC 1.3.99.22), no gene assigned.
- 3 Fumarate + Protoporphyrinogen IX => Protoporphyrin + 3 Succinate in the cytosol. protoporphyrinogen oxidase (anaerobic) (EC 1.3.3.4), no gene assigned.
- ATP + Cob(I)yrinate a,c diamide + H+ => Adenosyl cobyrinate diamide + triphosphate(5-) in the cytosol. cob(I)yrinic acid a,c-diamide adenosyltransferase (EC 2.5.1.17), encoded by 1169306.3.1495_31.peg.
- N1-(5-Phospho-alpha-D-ribosyl)-5,6-dimethylbenzimidazole + H2O => phosphate + N1-(alpha-D-ribosyl)-5,6-dimethylbenzimidazole in the cytosol. alpha-ribazole 5-phosphate phosphatase (EC 3.1.3.-), no gene assigned.
- 2 S-Adenosyl-L-methionine + Uroporphyrinogen III => 2 S-Adenosyl-L-homocysteine + dihydrosirohydrochlorin + H+ in the cytosol. uroporphyrinogen methyltransferase (EC 2.1.1.107), no gene assigned.
- dihydrosirohydrochlorin + NAD+ => H+ + NADH + sirohydrochlorin in the cytosol. sirohydrochlorin dehydrogenase (NAD) (EC 1.3.1.76, 2.1.1.107), no gene assigned.
- Fe2+ + sirohydrochlorin => 3 H+ + Siroheme in the cytosol. sirohydrochlorin ferrochelatase (EC 2.1.1.107, 1.3.1.76, 4.99.1.4), no gene assigned.

Subsystem: Vitamin B12 metabolism